Terpenoid backbone biosynthesis in Borreliella bavariensis
Subsystem of 664662.50 (emmamglass/Bacterial_Pathogens_GENRE_Database), a genome-scale metabolic model of Borreliella bavariensis. It holds 9 reactions and 8 genes.
The model file names no subsystems; reactions are grouped by the subsystem or pathway that their identifiers have in BiGG, VMH, KEGG or MetaCyc, so a group may be only a fragment of its pathway.
The model names genes by KEGG entries, such as bga:BG0708. These are probably homologs, not this organism's own genes.

- 2 NAD + Mevalonic acid + CoA ⇌ 2 NADH + HMG-CoA + 2 H+ in the cytosol. Hydroxymethylglutaryl-Coa Reductase (EC 1.1.1.88), encoded by bga:BG0708.
- 5-phosphomevalonate + ATP + H+ ⇌ 5-diphosphomevalonate + ADP in the cytosol. Atp:(R)-5-Phosphomevalonate Phosphotransferase (EC 2.7.4.2), encoded by bga:BG0710.
- 5-diphosphomevalonate + ATP → Isopentenyldiphosphate + ADP + Phosphate + CO2 in the cytosol. Atp:(R)-5-Diphosphomevalonate Carboxy-Lyase (Adding Atp; Isopentenyl-Diphosphate-Forming) (EC 4.1.1.33), encoded by bga:BG0709.
- Isopentenyldiphosphate ⇌ DMAPP in the cytosol. Isopentenylpyrophosphate Isomerase (EC 5.3.3.2), encoded by bga:BG0707.
- Farnesyldiphosphate + 5 Isopentenyldiphosphate → Farnesylfarnesylgeraniol + 5 PPi + 5 H+ in the cytosol. (2E,6E)-Farnesyl-Diphosphate:Isopentenyl-Diphosphate Farnesyltranstransferase (Adding 5 Isopentenyl Units) (EC 2.5.1.90), encoded by bgn:BgCN_0318.
- trans,trans,cis-Geranylgeranyl diphosphate + 7 Isopentenyldiphosphate → 7 PPi + 7 H+ + Bactoprenyl diphosphate in the cytosol. Di-Trans,Poly-Cis-Decaprenyl-Diphosphate:Isopentenyl-Diphosphate (EC 2.5.1.31), encoded by bga:BG0121.
- 2-C-methyl-D-erythritol2-4-cyclodiphosphate + 2 H+ + 2 Reducedferredoxin ⇌ 1-Hydroxy-2-methyl-2-butenyl 4-diphosphate + H2O + 2 Oxidizedferredoxin in the cytosol. (E)-4-hydroxy-3-methylbut-2-en-1-yl-diphosphate:oxidized ferredoxin (EC 1.17.7.1), encoded by azz:DEW08_08080.
- NADH + H+ + 1-Hydroxy-2-methyl-2-butenyl 4-diphosphate → H2O + NAD + DMAPP in the cytosol. (E)-4-hydroxy-3-methylbut-2-en-1-yl diphosphate reductase (EC 1.17.1.2), encoded by sth:STH1670.
- NADPH + H+ + 1-Hydroxy-2-methyl-2-butenyl 4-diphosphate → H2O + NADP + Isopentenyldiphosphate in the cytosol. (E)-4-hydroxy-3-methylbut-2-en-1-yl diphosphate reductase (EC 1.17.1.2), encoded by sth:STH1670.

Genes: bga:BG0708, bga:BG0707, bga:BG0710, bgn:BgCN_0318, bga:BG0709, azz:DEW08_08080, bga:BG0121, sth:STH1670